Alanine and Aspartate Metabolism in an organism or community that the file does not name
Subsystem of CH8-bin.22 (IdunBurgos/Enrichment_cultures_GEM_analysis), a genome-scale metabolic model of an organism or community that the file does not name. It holds 6 reactions and 9 genes.
The model file names no subsystems; reactions are grouped by the subsystem or pathway that their identifiers have in BiGG, VMH, KEGG or MetaCyc, so a group may be only a fragment of its pathway.

1. Alanine racemase, EC 5.1.1.1
   L-Alanine <=> D-Alanine  (cytosol)
   Genes: gene2193 or gene421 or gene748

2. L-alanine transaminase, EC 2.6.1.2
   2-Oxoglutarate + L-Alanine <=> L-Glutamate + Pyruvate  (cytosol)
   Genes: gene724

3. Aspartate transaminase, EC 2.6.1.1
   2-Oxoglutarate + L-Aspartate <=> L-Glutamate + Oxaloacetate  (cytosol)
   Genes: gene377 or gene545 or gene945

4. L-asparaginase, EC 3.5.1.1, 3.5.1.38, 3.5.5.4
   L-Asparagine + H2O => L-Aspartate + Ammonium  (cytosol)
   Genes: gene2007

5. Asparagine synthase (glutamine-hydrolysing), EC 6.3.5.4
   L-Aspartate + ATP + L-Glutamine + H2O => AMP + L-Asparagine + L-Glutamate + H+ + Diphosphate  (cytosol)
   Genes: gene2007

6. L-aspartate oxidase, EC 1.4.3.16, 1.4.3.2
   L-Aspartate + H2O + O2 => Hydrogen peroxide + Ammonium + Oxaloacetate  (cytosol)
   Genes: gene884